Path2Models BMID000000141776: Carbon fixation pathways in prokaryotes
Organism: Erwinia billingiae (strain Eb661)
28 reactions and 62 genes.
The model assigns no subsystems; reactions are grouped by the KEGG pathway of their KEGG reaction, so a group may be only a fragment of its pathway. Arrows are two-way because the pipeline did not curate directions.

reaction | equation | compartment | EC | gene rule | PMID
Succinate:CoA ligase (ADP-forming) | ADP + phosphate + succinyl-CoA(5-) ⇌ CoA + succinate(2-) + ATP | intracellular | 6.2.1.4, 6.2.1.5 | sucC or sucD | -
Succinate:(acceptor) oxidoreductase | H(+) + succinate(2-) + FAD ⇌ H(+) + FADH2 + fumarate(2-) | intracellular | 1.3.5.1, 1.3.99.1 | frdD or frdC or EBC_RS03730 or frdA or sdhC or sdhD or sdhA or EBC_RS08210 or EBC_RS10485 | -
(S)-malate hydro-lyase (fumarate-forming) | H2O + fumarate(2-) ⇌ (S)-malate | intracellular | 4.2.1.2 | fumA or fumC or MetaCyc_GHYX_1795_MONOMER or MetaCyc_GHYX_2036_MONOMER | -
(S)-malate:NAD+ oxidoreductase | H(+) + NADH(2-) + oxaloacetate ⇌ NAD(+) + (S)-malate | intracellular | 1.1.1.299, 1.1.1.37, 1.1.1.38 | mdh or MetaCyc_GHYX_4149_MONOMER | -
succinyl-CoA:malate CoA-transferase | succinyl-CoA(5-) + (S)-malate ⇌ (S)-malyl-CoA + succinate(2-) | intracellular | 2.8.3.- | sucC or sucD | -
(3S)-3-carboxy-3-hydroxypropanoyl-CoA glyoxylate-lyase (acetyl-CoA-forming) | acetyl-CoA(4-) + glyoxylate ⇌ (S)-malyl-CoA | intracellular | 4.1.3.24 | - | -
(S)-3-Hydroxybutanoyl-CoA:NAD+ oxidoreductase | H(+) + NADH(2-) + acetoacetyl-CoA(4-) ⇌ (S)-3-hydroxybutanoyl-CoA(4-) + NAD(+) | intracellular | 1.1.1.157, 1.1.1.211, 1.1.1.35 | fadB or fadJ | -
(S)-3-Hydroxybutanoyl-CoA hydro-lyase | H2O + crotonoyl-CoA(4-) ⇌ (S)-3-hydroxybutanoyl-CoA(4-) | intracellular | 4.2.1.-, 4.2.1.116, 4.2.1.17, 4.2.1.55 | fadB or fadJ or MetaCyc_GHYX_2414_MONOMER | -
5-methyltetrahydrofolate:NAD+ oxidoreductase | H(+) + NADH(2-) + (6R)-5,10-methylenetetrahydrofolate ⇌ 5-methyltetrahydrofolate(2-) + NAD(+) | intracellular | 1.5.1.20 | metF or MetaCyc_GHYX_170_MONOMER | -
isocitrate hydro-lyase (cis-aconitate-forming) | H2O + cis-aconitate(3-) ⇌ isocitrate(3-) | intracellular | 4.2.1.3 | acnB or acnA | -
Isocitrate:NADP+ oxidoreductase (decarboxylating) | CO(2) + 2-oxoglutarate + NADPH ⇌ NADP(+) + isocitrate(3-) | intracellular | 1.1.1.42 | icd | -
3-hydroxypropionate:NADP+ oxidoreductase | H(+) + 3-oxopropanoate + NADPH ⇌ NADP(+) + 3-hydroxypropanoate | intracellular | 1.1.1.-, 1.1.1.298 | ydfG or EBC_RS09570 | -
3-oxopropanoate:NADP+ oxidoreductase (CoA-malonylating) | H(+) + malonyl-CoA(5-) + NADPH ⇌ CoA + 3-oxopropanoate + NADP(+) | intracellular | 1.2.1.-, 1.2.1.18, 1.2.1.75 | EBC_RS23025 | -
5,10-methylenetetrahydrofolate:NADP+ oxidoreductase | (6R)-5,10-methylenetetrahydrofolate + NADP(+) ⇌ (6R)-5,10-methenyltetrahydrofolate + NADPH | intracellular | 1.5.1.5 | folD or MetaCyc_GHYX_1171_MONOMER | -
5,10-Methenyltetrahydrofolate 5-hydrolase (decyclizing) | H2O + (6R)-5,10-methenyltetrahydrofolate ⇌ H(+) + 10-formyltetrahydrofolate(2-) | intracellular | 3.5.4.9, 6.3.4.3 | folD or MetaCyc_GHYX_1171_MONOMER | -
Formate:tetrahydrofolate ligase (ADP-forming) | ATP + formate + (6S)-5,6,7,8-tetrahydrofolate ⇌ 10-formyltetrahydrofolate(2-) + ADP + phosphate | intracellular | 3.5.4.9, 6.3.4.3 | purH or purT or purN or MetaCyc_GHYX_1171_MONOMER | -
formate:NADP+ oxidoreductase | formate + NADP(+) ⇌ CO(2) + NADPH | intracellular | 1.2.1.2, 1.2.1.43 | EbC_45340 or fdnG or fdxH or fdoI | -
phosphate:oxaloacetate carboxy-lyase (adding phosphate;phosphoenolpyruvate-forming) | H(+) + oxaloacetate + phosphate ⇌ CO(2) + H2O + phosphoenolpyruvate | intracellular | 4.1.1.31 | ppc or pckA | -
pyruvate:ferredoxin 2-oxidoreductase (CoA-acetylating) | H(+) + CO(2) + reduced ferredoxin + acetyl-CoA(4-) ⇌ CoA + oxidized ferredoxin + pyruvate | intracellular | 1.2.7.-, 1.2.7.1 | aceE or aceF or lpdA or pflB | -
2-oxoglutarate:ferredoxin oxidoreductase (decarboxylating) | 2 H(+) + CO(2) + 2 reduced ferredoxin + succinyl-CoA(5-) ⇌ CoA + 2 oxidized ferredoxin + 2-oxoglutarate | intracellular | 1.2.7.3 | lpdA or sucA or odhB | -
ATP:pyruvate,water phosphotransferase | H2O + pyruvate + ATP ⇌ 2 H(+) + AMP + phosphoenolpyruvate + phosphate | intracellular | 2.7.9.2 | ppsA or pykF or pyk or MetaCyc_GHYX_1955_MONOMER | -
citrate hydro-lyase (cis-aconitate-forming) | H2O + cis-aconitate(3-) ⇌ citrate | intracellular | 4.2.1.3, 4.2.1.4 | acnB or acnA or MetaCyc_GHYX_787_MONOMER or MetaCyc_GHYX_2425_MONOMER | -
acetyl-CoA:oxaloacetate C-acetyltransferase [(pro-S)-carboxymethyl-forming, ADP-phosphorylating] | CoA + citrate + ATP ⇌ acetyl-CoA(4-) + oxaloacetate + ADP + phosphate | intracellular | 2.3.3.8, 4.1.3.6 | EBC_RS08190 | -
Acetate:CoA ligase (AMP-forming) | diphosphate(3-) + AMP + acetyl-CoA(4-) ⇌ CoA + acetate + ATP | intracellular | 6.2.1.1 | acs or MetaCyc_GHYX_392_MONOMER | -
ATP:acetate phosphotransferase | acetyl phosphate(2-) + ADP ⇌ acetate + ATP | intracellular | 2.7.2.1, 2.7.2.15 | ackA or MetaCyc_GHYX_3157_MONOMER | -
acetyl-CoA:phosphate acetyltransferase | CoA + acetyl phosphate(2-) ⇌ acetyl-CoA(4-) + phosphate | intracellular | 2.3.1.8 | pta or MetaCyc_GHYX_3158_MONOMER | -
Acetyl-CoA:carbon-dioxide ligase (ADP-forming) | H(+) + malonyl-CoA(5-) + ADP + phosphate ⇌ acetyl-CoA(4-) + ATP + bicarbonate | intracellular | 6.4.1.2 | accA or accD or accB or accC | -
3-Hydroxypropionyl-CoA hydro-lyase | H2O + acryloyl-CoA(4-) ⇌ 3-hydroxypropanoyl-CoA(4-) | intracellular | 4.2.1.116, 4.2.1.17 | fadB or fadJ | -

Genes: acs, MetaCyc_GHYX_392_MONOMER, sucC, sucD, fumA, fumC, MetaCyc_GHYX_1795_MONOMER, MetaCyc_GHYX_2036_MONOMER, acnB, acnA, MetaCyc_GHYX_787_MONOMER, MetaCyc_GHYX_2425_MONOMER, mdh, MetaCyc_GHYX_4149_MONOMER, fadB, fadJ, MetaCyc_GHYX_2414_MONOMER, ydfG, EBC_RS09570, pta, MetaCyc_GHYX_3158_MONOMER, ackA, MetaCyc_GHYX_3157_MONOMER, icd, ppc, pckA, ppsA, pykF, pyk, MetaCyc_GHYX_1955_MONOMER, accA, accD, accB, accC, EBC_RS23025, frdD, frdC, EBC_RS03730, frdA, sdhC, sdhD, sdhA, EBC_RS08210, EBC_RS10485, metF, MetaCyc_GHYX_170_MONOMER, folD, MetaCyc_GHYX_1171_MONOMER, purH, purT, purN, aceE, aceF, lpdA, pflB, EBC_RS08190, sucA, odhB, EbC_45340, fdnG, fdxH, fdoI